Evidenced-Zma-Model_SEED_model (cropsinsilico/tissue-specific-FBA-models): Zeatin biosynthesis
Organism: Zea mays
5 reactions and 1 gene.
The model file names no subsystems; reactions are grouped by the subsystem or pathway that their identifiers have in BiGG, VMH, KEGG or MetaCyc, so a group may be only a fragment of its pathway.

- UDP-glucose + Zeatin <=> O-beta-D-Glucosylzeatin + UDP in the cytosol_0. UDPglucose:zeatin O-beta-D-glucosyltransferase (EC 2.4.1.203), encoded by GRMZM2G169628_T01.CDS.
- UDP-glucose + cis-Zeatin <=> cis-Zeatin-O-glucoside + UDP in the cytosol_0. UDP-glucose:cis-zeatin O-beta-D-glucosyltransferase (EC 2.4.1.215), encoded by GRMZM2G169628_T01.CDS.
- UDP-glucose + Dihydrozeatin <=> Dihydrozeatin-O-glucoside + UDP in the cytosol_0. rxn07865 (EC 2.4.1.-), encoded by GRMZM2G169628_T01.CDS.
- D-Ribose + N6-Dimethylallyladenine => Isopentenyl adenosine + H2O in the cytosol_0. rxn07861, encoded by unknown gene.
- D-Ribose + Zeatin => trans-Zeatin riboside + H2O in the cytosol_0. rxn07862, encoded by unknown gene.